One subsystem of 1322.0 (lanl/friendlyNets), a genome-scale metabolic model of Blautia hansenii: 3 reactions and 3 genes.
The model file names no subsystems; reactions are grouped by the subsystem or pathway that their identifiers have in BiGG, VMH, KEGG or MetaCyc, so a group may be only a fragment of its pathway.

reaction | equation | compartment | EC | gene rule | PMID
pyridoxal-5'-phosphate phosphohydrolase | Pyridoxal phosphate + H2O => Pyridoxal + Phosphate | cytosol | 3.1.3.74 | WP_009246539.1 | -
O-Phospho-4-hydroxy-L-threonine phospho-lyase (adding water) | 4-(Phosphonooxy)-threonine + H2O => 4-Hydroxy-L-threonine + Phosphate | cytosol | 4.2.3.1 | WP_270388112.1 | -
O-Phospho-4-hydroxy-L-threonine:2-oxoglutarate aminotransferase | 2-Oxoglutarate + 4-(Phosphonooxy)-threonine <=> 2-Oxo-3-hydroxy-4-phosphobutanoate + L-Glutamate | cytosol | 2.6.1.52 | WP_003020868.1 | -

Genes: WP_009246539.1, WP_270388112.1, WP_003020868.1

Subsystem: Vitamin B6 metabolism